One subsystem of gapfilled_cpd00001_c0 (C-CoMP-STC/GEM-mit1002), a genome-scale metabolic model of an organism or community that the file does not name: 15 reactions and 6 genes.
The model file names no subsystems; reactions are grouped by the subsystem or pathway that their identifiers have in BiGG, VMH, KEGG or MetaCyc, so a group may be only a fragment of its pathway.

- ATP + D-Tagatose 6-phosphate → ADP + H+ + D-Tagatose 1,6-biphosphate in the cytosol. ATP:D-tagatose-6-phosphate 1-phosphotransferase (EC 2.7.1.11, 2.7.1.144, 2.7.1.56), encoded by 1912.
- UDP-glucose ⇌ UDP-galactose in the cytosol. UDPglucose 4-epimerase (EC 5.1.3.2), encoded by 946.
- UDP-glucose + D-Galactose 1-phosphate ⇌ UDP-galactose + Glucose-1-phosphate in the cytosol. UDPglucose:alpha-D-galactose-1-phosphate uridylyltransferase (EC 2.7.7.12), encoded by 181.
- H2O + N-Acetyl-D-galactosamine 6-phosphate ⇌ Acetate + D-Galactosamine 6-phosphate in the cytosol. N-Acetyl-D-galactosamine 6-phosphate amidohydrolase (EC 3.5.1.25), encoded by 887.
- H2O + Stachyose → Galactose + Melitose in the cytosol. a-galactosidase (stachyose) (EC 3.2.1.22), encoded by 187.
- H2O + Melibiose ⇌ D-Glucose + Galactose in the cytosol. melibiose galactohydrolase (EC 3.2.1.22), encoded by 187.
- ATP + Galactose → ADP + H+ + D-Galactose 1-phosphate in the cytosol. ATP:D-galactose 1-phosphotransferase (EC 2.7.1.6), encoded by 182.
- UTP + D-Galactose 1-phosphate → PPi + UDP-galactose in the cytosol. UTP:alpha-D-galactose-1-phosphate uridylyltransferase (EC 2.7.7.10), encoded by 181.
- ATP + alpha-D-Galactose ⇌ ADP + H+ + D-Galactose 1-phosphate in the cytosol. ATP:D-galactose 1-phosphotransferase (EC 2.7.1.6), no gene assigned.
- NADH + H+ + Galactose ⇌ NAD + Dulcose in the cytosol. galactitol:NAD+ 1-oxidoreductase (EC 1.1.1.21), no gene assigned.
- NAD + Galactose ⇌ NADH + H+ + D-Galactono-1,4-lactone in the cytosol. D-Galactose:NAD+ 1-oxidoreductase (EC 1.1.1.48), no gene assigned.
- H2O + Melitose → Sucrose + Galactose in the cytosol. Raffinose galactohydrolase (EC 3.2.1.22), encoded by 187.
- H2O + Manninotriose → Galactose + Melibiose in the cytosol. rxn03838 (EC 3.2.1.22), encoded by 187.
- H2O + Lactose-6-phosphate ⇌ beta-D-Glucose + 6-Phospho-D-galactose in the cytosol. Lactose 6-phosphate 6-phosphogalactohydrolase (EC 3.2.1.85), no gene assigned.
- ATP + 2-Dehydro-3-deoxy-D-galactonate ⇌ ADP + H+ + 2-Dehydro-3-deoxy-D-galactonate 6-phosphate in the cytosol. ATP:2-dehydro-3-deoxy-galactonokinase (EC 2.7.1.178, 2.7.1.58), no gene assigned.

Genes: 1912, 946, 187, 181, 887, 182

Subsystem: Galactose metabolism